One subsystem of iATCC19606 (hzauzqy/Exogenous-Nutrients), a genome-scale metabolic model of an organism or community that the file does not name: 3 reactions and 1 gene.

1. L-Leucine:2-oxoglutarate aminotransferase, EC 2.6.1.6, 2.6.1.42, 2.6.1.67
   4-Methyl-2-oxopentanoate + L-Glutamate <=> 2-Oxoglutarate + L-Leucine  (cytoplasm)
   Genes: COBRAProtein268 [PROKKA_01760]

2. L-Valine:2-oxoglutarate aminotransferase, EC 2.6.1.6, 2.6.1.42
   3-Methyl-2-oxobutanoic acid + L-Glutamate <=> 2-Oxoglutarate + L-Valine  (cytoplasm)
   Genes: COBRAProtein268 [PROKKA_01760]

3. L-Isoleucine:2-oxoglutarate aminotransferase, EC 2.6.1.42
   L-Isoleucine + 2-Oxoglutarate <=> L-Glutamate + (S)-3-Methyl-2-oxopentanoic acid  (cytoplasm)
   Genes: COBRAProtein268 [PROKKA_01760]

Subsystem: Glucosinolate biosynthesis